Unassigned in Escherichia coli P0299438 5
Subsystem of AGORA2 Escherichia coli P0299438 5, a genome-scale metabolic model of Escherichia coli P0299438 5, version 2.01. It holds 5 reactions and 4 genes.

- ATP + H+ + Propionate => Propinol adenylate + Diphosphate in the cytosol. Propanoate:CoA ligase (AMP-forming) irreversible, encoded by ECP02994385_RS25670 or ECP02994385_RS23385.
- Propinol adenylate + CoA <=> AMP + H+ + Propanoyl-CoA in the cytosol. Propinol Adenylate:Coa Ligase (AMP-Forming) Ec:6.2.1.17 Ec:6.2.1.1, encoded by ECP02994385_RS23385 or ECP02994385_RS25670.
- ATP + D-glycerate => 3-Phospho-D-glycerate + ADP + H+ in the cytosol. ATP:(R)-Glycerate 3-Phosphotransferase Ec:2.7.1.31, encoded by ECP02994385_RS02745.
- Isocitrate + NADP+ <=> oxalatosuccinate(3-) + H+ + NADPH in the cytosol. Isocitrate:NADP+ Oxidoreductase (Decarboxylating) Ec:1.1.1.42, encoded by ECP02994385_RS06655.
- oxalatosuccinate(3-) + H+ => 2-Oxoglutarate + CO2 in the cytosol. Oxalosuccinate:NADP+ Oxidoreductase (Decarboxylating) Ec:1.1.1.42, encoded by ECP02994385_RS06655.